Cardiolipin Biosynthesis CL(i-15:0/i-24:0/i-24:0/i-24:0) (SMP0495478, PW520293)

Organism: Homo sapiens
Category: Metabolite Pathway / Metabolic

Description:
Cardiolipin (CL) is an important component of the inner mitochondrial membrane where it constitutes about 20% of the total lipid composition. It is essential for the optimal function of numerous enzymes that are involved in mitochondrial energy metabolism (Wikipedia). Cardiolipin biosynthesis occurs mainly in the mitochondria, but there also exists an alternative synthesis route for CDP-diacylglycerol that takes place in the endoplasmic reticulum. This second route may supplement this pathway. All membrane-localized enzymes are coloured dark green in the image. First, dihydroxyacetone phosphate (or glycerone phosphate) from glycolysis is used by the cytosolic enzyme glycerol-3-phosphate dehydrogenase [NAD(+)] to synthesize sn-glycerol 3-phosphate. Second, the mitochondrial outer membrane enzyme glycerol-3-phosphate acyltransferase esterifies an acyl-group to the sn-1 position of sn-glycerol 3-phosphate to form 1-acyl-sn-glycerol 3-phosphate (lysophosphatidic acid or LPA). Third, the enzyme 1-acyl-sn-glycerol-3-phosphate acyltransferase converts LPA into phosphatidic acid (PA or 1,2-diacyl-sn-glycerol 3-phosphate) by esterifying an acyl-group to the sn-2 position of the glycerol backbone. PA is then transferred to the inner mitochondrial membrane to continue cardiolipin synthesis. Fourth, magnesium-dependent phosphatidate cytidylyltransferase catalyzes the conversion of PA into CDP-diacylglycerol. Fifth, CDP-diacylglycerol--glycerol-3-phosphate 3-phosphatidyltransferase synthesizes phosphatidylglycerophosphate (PGP). Sixth, phosphatidylglycerophosphatase and protein-tyrosine phosphatase dephosphorylates PGP to form phosphatidylglycerol (PG). Last, cardiolipin synthase catalyzes the synthesis of cardiolipin by transferring a phosphatidyl group from a second CDP-diacylglycerol to PG. It requires a divalent metal cation cofactor.

Reactions among these elements:
1. Dihydroxyacetone phosphate + NADH => Glycerol 3-phosphate + NAD; catalysed by Glycerol-3-phosphate dehydrogenase [NAD(+)], cytoplasmic (GPD1)
2. Isopentadecanoyl-CoA + Glycerol 3-phosphate => Coenzyme A + LysoPA(i-15:0/0:0); catalysed by Glycerol-3-phosphate acyltransferase

Proteins:
Glycerol-3-phosphate dehydrogenase [NAD(+)], cytoplasmic (GPD1, P21695); 1-Acyl-sn-glycerol-3-phosphate acyltransferase epsilon (AGPAT5, Q9NUQ2); Phosphatidate cytidylyltransferase 2 (CDS2, O95674); CDP-diacylglycerol--glycerol-3-phosphate 3-phosphatidyltransferase, mitochondrial (PGS1, Q32NB8); Phosphatidylglycerophosphatase and protein-tyrosine phosphatase 1 (PTPMT1, Q8WUK0); Cardiolipin synthase (CRLS1, Q9UJA2); Glycerol-3-phosphate acyltransferase

Genes in the diagram:
GPAM

Metabolites:
CDP-DG(i-15:0/i-24:0); CDP-DG(i-24:0/i-24:0); Coenzyme A; Cytidine monophosphate; Cytidine triphosphate; Dihydroxyacetone phosphate; Glycerol 3-phosphate; Hydrogen Ion; Isopentadecanoyl-CoA; Isotetracosanoyl-CoA; LysoPA(i-15:0/0:0); NAD; NADH; PG(16:0/16:0); Phosphate; Pyrophosphate; Water

References:
PMID 16678169, PMID 21173190, PMID 22409430, PMID 18238778, PMID 24549054, PMID 7772607, PMID 14702039, PMID 17974005